HT29 (SysBioChalmers/EnzymeConstrained_humanModels): Tyrosine metabolism
Organism: Homo sapiens
24 reactions and 20 genes.

reaction | equation | compartment | EC | gene rule | PMID
HMR_4681 | H+ + phenylalanine → CO2 + phenethylamine | cytosol | 4.1.1.28 | DDC | -
HMR_4682 | H2O + O2 + phenethylamine → H+ + H2O2 + NH3 + phenylacetaldehyde | cytosol | 1.4.3.4, 1.4.3.21 | AOC1 or MAOB or MAOA | -
HMR_4683 | H2O + NAD+ + phenylacetaldehyde → 2 H+ + NADH + phenylacetate | cytosol | 1.2.1.5, 1.2.1.39 | ALDH3B1 or ALDH3A1 or ALDH1A3 | 15230339
HMR_4686 | 2 H+ + NADPH + phenylacetate ⇌ H2O + NADP+ + phenylacetaldehyde | cytosol | 1.2.1.5 | ALDH3B1 or ALDH3A1 or ALDH1A3 | 17379813, 18621017
HMR_7689 | dopamine + PAPS → dopamine-3-O-sulfate + H+ + PAP | cytosol | 2.8.2.1 | SULT1A1 or SULT1A4 or SULT1A3 | -
HMR_7701 | H+ + NADPH + O2 → H2O2 + NADP+ | cytosol | 1.11.1.-, 1.6.3.1 | DUOX1 | -
HMR_8094 | noradrenaline + PAPS → H+ + norepinephrine sulfate + PAP | cytosol | - | SULT1A3 | -
HMR_8529 | H2O + methylamine + O2 → formaldehyde + H+ + H2O2 + NH3 | cytosol | 1.4.3.6, 1.4.3.21, 1.4.3.22 | AOC1 | -
HMR_3935 | formaldehyde + GSH ⇌ hydroxymethylglutathione | cytosol | 4.4.1.22 | HMGCL | -
HMR_8530 | formaldehyde + GSH + NAD+ ⇌ formylglutathione + H+ + NADH | cytosol | 1.1.1.1 | ADH5 | -
HMR_8534 | PAPS + triiodothyronine → 3,5,3-triiodothyronine-4-sulfate + H+ + PAP | cytosol | 2.8.2.1 | SULT1A1 or SULT1A4 or SULT1A3 | -
HMR_8535 | PAPS + tyramine → H+ + PAP + tyramine-O-sulfate | cytosol | 2.8.2.1 | SULT1A1 or SULT1A4 or SULT1A3 | -
Methylamine Oxidase | H2O + methylamine + O2 → formaldehyde + H2O2 + NH4+ | cytosol | 1.4.3.6 | AOC1 | 11136547, 14715500, 9131641
RE3198 | H+ + L-dopachrome + NADH ⇌ 2-carboxy-2,3-dihydro-5,6-dihydroxyindole + NAD+ | cytosol | - | - | 11744399
Formation of Vanilpyruvic Acid from Vanilalanine | 3-O-methyldopa + AKG ⇌ glutamate + Vanilpyruvic Acid | cytosol | 2.6.1.2 | GPT2 or GPT | -
Dopamine 4-O-Sulfotransferase | dopamine + PAPS → H+ + PAP + Dopamine 4-O-Sulphate | cytosol | 2.8.2.1 | SULT1A1 or SULT1A3 | 23683503
Dopamine 4-O-Glucuronidation | dopamine + UDP-glucuronate → H+ + UDP + Dopamine-4-O-Glucuronide | cytosol | 2.4.1.17 | (CHPF and CHSY1) or CSGALNACT2 | 19116261
Dopamine 3-O-Glucuronidation | dopamine + UDP-glucuronate → H+ + UDP + Dopamine-3-O-Glucuronide | cytosol | 2.4.1.17 | (CHPF and CHSY1) or CSGALNACT2 | 23683503
3, 4-Dihydroxyphenylethanol:NADP+ Reductase | 3,4-dihydroxyphenylacetaldehyde + H+ + NADPH → NADP+ + 3,4-Dihydroxyphenylethanol | cytosol | 1.1.1.2 | AKR1A1 | 10797558
Dt-Diaphorase: NADP Quinone Oxireductase | H+ + NADPH + 2,3-Dihydro-1H-Indole-5,6-Dione → leukoaminochrome + NADP+ | cytosol | - | NQO1 | 22966478
Dt-Diaphorase: NAD Quinone Oxireductase | H+ + NADH + 2,3-Dihydro-1H-Indole-5,6-Dione → leukoaminochrome + NAD+ | cytosol | - | NQO1 | 22966478
2, 3-Dihydro-1H-Indole-5, 6-Dione Tautomerization | 2,3-Dihydro-1H-Indole-5,6-Dione ⇌ dopaminochrome | cytosol | - | - | -
HMR_4685 | H2O + NAD+ + phenylacetaldehyde → 2 H+ + NADH + phenylacetate | mitochondria | 1.2.1.5, 1.2.1.39 | ALDH3B1 or ALDH3A1 or ALDH1A3 | 15230339
HMR_4687 | 2 H+ + NADPH + phenylacetate ⇌ H2O + NADP+ + phenylacetaldehyde | mitochondria | 1.2.1.5 | ALDH3B1 or ALDH3A1 or ALDH1A3 | 17379813, 18621017

Genes: HMGCL, DDC, AOC1, MAOB, MAOA, ALDH3B1, ALDH3A1, ALDH1A3, SULT1A1, SULT1A4, SULT1A3, DUOX1, ADH5, GPT2, GPT, CHPF, CHSY1, CSGALNACT2, AKR1A1, NQO1